One subsystem of AGORA2 Escherichia coli 95 1288, a genome-scale metabolic model of Escherichia coli 95 1288, version 2.01: 16 reactions and 29 genes.

- ADP + beta-L-Aldose 1-phosphate ⇌ ADP-aldose + phosphate in the cytosol. ADP:alpha-D-aldose-1-phosphate adenylyltransferase, encoded by WP_001090366.1.
- Amide + H2O ⇌ R total + Ammonium in the cytosol. Amide hydrolase, encoded by BE14_RS02930 or WP_001301638.1.
- 2,3-bisphosphonato-D-glycerate(5-) + ATP + H+ ⇌ ADP + Cyclic 2,3-bisphospho-D-glycerate + phosphate in the cytosol. cyclic 2,3-diphosphoglycerate synthase, encoded by WP_001219242.1 or BE14_RS09000.
- L-arginine + Glyceraldehyde 3-phosphate ⇌ H+ + L-N2-(2-Carboxyethyl)arginine + phosphate in the cytosol. D-Glyceraldehyde 3-phosphate phosphatase, encoded by BE14_RS06780 or WP_000357265.1.
- CO2 + H2O ⇌ H+ + Bicarbonate in the cytosol. Carboxylic Acid Dissociation (EC 4.2.1.1), encoded by (WP_000658652.1 or BE14_RS22415 or BE14_RS23615) or WP_000651595.1. MetaNetX MNXR2856.
- Peptidylproline-(Omega=0) ⇌ Peptidylproline-(Omega=180) in the cytosol. Peptidylproline Cis-Trans-Isomerase (EC 5.2.1.8), encoded by WP_000861334.1. Rhea 16240; KEGG R04273.
- N-Substituted-Aminoacyl-tRNA + H2O → N-Substituted-Amino-Acid + tRNA in the cytosol. Aminoacyl-tRNA Aminoacylhydrolase (EC 3.1.1.29), encoded by BE14_RS03605. Rhea 54451; KEGG R04238.
- Peptide-2-[3-Carboxy-3-(Methylammonio)Propyl]-L-Histidine + S-Adenosyl-L-homocysteine + H+ ⇌ Peptide-2-(3-Carboxy-3-Aminopropyl)-L-Histidine + S-Adenosyl-L-methionine in the cytosol. S-Adenosyl-L-Methionine:2- (3-Carboxy-3-Aminopropyl)-L-Histidine Methyltransferase (EC 2.1.1.98), encoded by WP_000068725.1. Rhea 36422; KEGG R04481.
- 2-Hydroxymethylnaphthalene + NAD+ ⇌ 2-Naphthaldehyde + H+ + NADH in the cytosol. alcohol:NAD+ oxidoreductase, encoded by BE14_RS22475 or BE14_RS01205 or BE14_RS04965 or BE14_RS16920 or BE14_RS15495.
- 1-Hydroxymethylnaphthalene + NAD+ ⇌ 1-Naphthaldehyde + H+ + NADH in the cytosol. alcohol:NAD+ oxidoreductase, encoded by BE14_RS01205 or BE14_RS22475 or BE14_RS16920 or BE14_RS04965 or BE14_RS15495.
- H2O + Phosphate monoester ⇌ H+ + alcohol + phosphate in the cytosol. Orthophosphoric-monoester phosphohydrolase (alkaline optimum), encoded by WP_000114286.1 or WP_000985542.1.
- NAD+ + Peptide diphthamide ⇌ H+ + Nicotinamide + Peptide N-(ADP-D-ribosyl)diphthamide in the cytosol. NAD+:peptide-diphthamide N-(ADP-D-ribosyl)transferase, encoded by WP_000477811.1 or BE14_RS00750.
- Primary alcohol + NAD+ ⇌ Aldehyde + H+ + NADH in the cytosol. primary_alcohol:NAD+ oxidoreductase, encoded by BE14_RS01205 or BE14_RS22475 or BE14_RS16920 or BE14_RS04965 or BE14_RS15495.
- [Acetyl-CoA carboxylase] phosphate + H2O ⇌ [Acetyl-CoA carboxylase] + H+ + phosphate in the cytosol. [Acetyl-CoA carboxylase] phosphate phosphohydrolase, encoded by WP_000057871.1 or WP_000482901.1.
- Hydrogen peroxide + methanol → formaldehyde + 2 H2O in the cytosol. Peroxidase (Multiple Substrates) (EC 1.11.1.21, 1.11.1.6, 1.11.1.7), encoded by (BE14_RS14140 or BE14_RS18720 or BE14_RS02995 or WP_000488340.1) or (BE14_RS02995 or BE14_RS18720). Rhea 30694; KEGG R00602; MetaNetX MNXR103159.
- Secondary alcohol + NAD+ ⇌ H+ + Ketone + NADH in the cytosol. Secondary_alcohol:NAD+ oxidoreductase, encoded by BE14_RS01205 or BE14_RS22475 or BE14_RS16920 or BE14_RS04965 or BE14_RS15495.

Subsystem: Miscellaneous